Biosynthesis of nucleotide sugars - Burkholderia pseudomallei K96243
KEGG pathway bps01250
Organism: Burkholderia pseudomallei K96243 (Prokaryotes > Bacteria > Betaproteobacteria > Burkholderia)
Derived from the reference map by orthology, which does not show that the pathway is active here.
Class: Pathway map

## UDP-MurNAc biosynthesis, Fru-6P => UDP-MurNAc (module M00995, complete in this genome)
1. D-Fructose 6-phosphate => D-Glucosamine 6-phosphate. L-Glutamine + D-Fructose 6-phosphate <=> L-Glutamate + D-Glucosamine 6-phosphate (R00768, EC 2.6.1.16). Catalysed by glutamine---fructose-6-phosphate transaminase (isomerizing): glmS1 (BPSL0312), BPSL0497, glmS2 (BPSL1312), glmS3 (BPSS2009).
2. D-Glucosamine 6-phosphate => alpha-D-Glucosamine 1-phosphate. alpha-D-Glucosamine 1-phosphate <=> D-Glucosamine 6-phosphate (R02060, EC 5.4.2.10). Catalysed by phosphoglucosamine mutase: BPSL1358.
3. alpha-D-Glucosamine 1-phosphate => N-Acetyl-alpha-D-glucosamine 1-phosphate. Acetyl-CoA + alpha-D-Glucosamine 1-phosphate <=> CoA + N-Acetyl-alpha-D-glucosamine 1-phosphate (R05332, EC 2.3.1.157). Catalysed by bifunctional UDP-N-acetylglucosamine pyrophosphorylase / glucosamine-1-phosphate N-acetyltransferase: glmU (BPSL0313).
4. N-Acetyl-alpha-D-glucosamine 1-phosphate => UDP-N-acetyl-alpha-D-glucosamine. UTP + N-Acetyl-alpha-D-glucosamine 1-phosphate <=> Diphosphate + UDP-N-acetyl-alpha-D-glucosamine (R00416, EC 2.7.7.23). Catalysed by bifunctional UDP-N-acetylglucosamine pyrophosphorylase / glucosamine-1-phosphate N-acetyltransferase: glmU.
5. UDP-N-acetyl-alpha-D-glucosamine => UDP-N-acetyl-3-(1-carboxyvinyl)-D-glucosamine. Phosphoenolpyruvate + UDP-N-acetyl-alpha-D-glucosamine <=> UDP-N-acetyl-3-(1-carboxyvinyl)-D-glucosamine + Orthophosphate (R00660, EC 2.5.1.7). Catalysed by UDP-N-acetylglucosamine 1-carboxyvinyltransferase: murA (BPSL3141), BPSS0984.
6. UDP-N-acetyl-3-(1-carboxyvinyl)-D-glucosamine => UDP-N-acetylmuramate. UDP-N-acetylmuramate + NAD+ <=> UDP-N-acetyl-3-(1-carboxyvinyl)-D-glucosamine + NADH + H+ (R03191, EC 1.3.1.98). Catalysed by UDP-N-acetylmuramate dehydrogenase: murB (BPSL0868). Alternatively: UDP-N-acetylmuramate + NADP+ <=> UDP-N-acetyl-3-(1-carboxyvinyl)-D-glucosamine + NADPH + H+ (R03192, EC 1.3.1.98). Catalysed by UDP-N-acetylmuramate dehydrogenase: murB.

## ADP-LDmanHep biosynthesis, sedoheptulose-7P => ADP-LDmanHep (module M00064, complete in this genome)
1. Sedoheptulose 7-phosphate <=> D-glycero-beta-D-manno-Heptose 7-phosphate (R05645, EC 5.3.1.28). Catalysed by D-sedoheptulose 7-phosphate isomerase: gmhA (BPSL2795), BPSL3273.
2. D-glycero-beta-D-manno-Heptose 7-phosphate => D-glycero-beta-D-manno-Heptose 1,7-bisphosphate. ATP + D-glycero-beta-D-manno-Heptose 7-phosphate <=> ADP + D-glycero-beta-D-manno-Heptose 1,7-bisphosphate (R05646, EC 2.7.1.167). Catalysed by D-glycero-beta-D-manno-heptose-7-phosphate kinase: waaE (BPSL2510).
3. D-glycero-beta-D-manno-Heptose 1,7-bisphosphate => D-glycero-beta-D-manno-Heptose 1-phosphate. D-glycero-beta-D-manno-Heptose 1,7-bisphosphate + H2O <=> D-glycero-beta-D-manno-Heptose 1-phosphate + Orthophosphate (R05647, EC 3.1.3.82). Catalysed by D-glycero-D-manno-heptose 1,7-bisphosphate phosphatase: BPSL0666, wcbN (BPSL2793), BPSS2256.
4. D-glycero-beta-D-manno-Heptose 1-phosphate => ADP-D-glycero-beta-D-manno-heptose. ATP + D-glycero-beta-D-manno-Heptose 1-phosphate <=> Diphosphate + ADP-D-glycero-beta-D-manno-heptose (R05644, EC 2.7.7.70). Catalysed by D-glycero-beta-D-manno-heptose 1-phosphate adenylyltransferase: BPSL0395.
5. ADP-D-glycero-beta-D-manno-heptose <=> ADP-L-glycero-beta-D-manno-heptose (R05176, EC 5.1.3.20). Catalysed by ADP-L-glycero-D-manno-heptose 6-epimerase: gmhD (BPSL2509).

## GDP-D-Rha4N biosynthesis, Fru-6P => GDP-D-Rha4N (module M01006, complete in this genome)
1. D-Fructose 6-phosphate <=> D-Mannose 6-phosphate. D-Mannose 6-phosphate <=> D-Fructose 6-phosphate (R00772, EC 5.3.1.8). Catalysed by mannose-1-phosphate guanylyltransferase / mannose-6-phosphate isomerase: manC (BPSL0605), manC (BPSL2810), BPSS1835.
2. D-Mannose 6-phosphate <=> D-Mannose 1-phosphate (R01818, EC 5.4.2.8). Catalysed by phosphomannomutase / phosphoglucomutase: pgm (BPSL2666).
3. D-Mannose 1-phosphate => GDP-mannose. GTP + D-Mannose 1-phosphate <=> Diphosphate + GDP-mannose (R00885, EC 2.7.7.13). Catalysed by mannose-1-phosphate guanylyltransferase / mannose-6-phosphate isomerase: manC, BPSS1835.
4. GDP-mannose => GDP-4-dehydro-6-deoxy-D-mannose. GDP-mannose <=> GDP-4-dehydro-6-deoxy-D-mannose + H2O (R00888, EC 4.2.1.47). Catalysed by GDPmannose 4,6-dehydratase: wcbK (BPSL2797), gca (BPSS1688).
5. GDP-4-dehydro-6-deoxy-D-mannose => GDP-4-amino-4,6-dideoxy-alpha-D-mannose. GDP-4-amino-4,6-dideoxy-alpha-D-mannose + 2-Oxoglutarate <=> GDP-4-dehydro-6-deoxy-D-mannose + L-Glutamate (R10460, EC 2.6.1.102). Catalysed by perosamine synthetase: BPSS0422.

## CMP-KDO biosynthesis, ribulose-5P => CMP-KDO (module M00063, complete in this genome)
1. D-Ribulose 5-phosphate => D-Arabinose 5-phosphate. D-Arabinose 5-phosphate <=> D-Ribulose 5-phosphate (R01530, EC 5.3.1.13). Catalysed by arabinose-5-phosphate isomerase: BPSL0538, BPSL2770.
2. D-Arabinose 5-phosphate => 3-Deoxy-D-manno-octulosonate 8-phosphate. 3-Deoxy-D-manno-octulosonate 8-phosphate + Orthophosphate <=> Phosphoenolpyruvate + D-Arabinose 5-phosphate + H2O (R03254, EC 2.5.1.55). Catalysed by 2-dehydro-3-deoxyphosphooctonate aldolase (KDO 8-P synthase): BPSL2271, kdsA (BPSL2772).
3. 3-Deoxy-D-manno-octulosonate 8-phosphate => 3-Deoxy-D-manno-octulosonate. 3-Deoxy-D-manno-octulosonate 8-phosphate + H2O <=> 3-Deoxy-D-manno-octulosonate + Orthophosphate (R03350, EC 3.1.3.45). Catalysed by 3-deoxy-D-manno-octulosonate 8-phosphate phosphatase (KDO 8-P phosphatase): BPSL0537, BPSL2771.
4. 3-Deoxy-D-manno-octulosonate => CMP-3-deoxy-D-manno-octulosonate. CTP + 3-Deoxy-D-manno-octulosonate <=> Diphosphate + CMP-3-deoxy-D-manno-octulosonate (R03351, EC 2.7.7.38). Catalysed by 3-deoxy-manno-octulosonate cytidylyltransferase (CMP-KDO synthetase): kdsB (BPSL0876).

## dTDP-L-Rha biosynthesis, Glc-1P => dTDP-L-Rha (module M00793, complete in this genome)
1. D-Glucose 1-phosphate => dTDP-glucose. dTTP + D-Glucose 1-phosphate <=> Diphosphate + dTDP-glucose (R02328, EC 2.7.7.24). Catalysed by glucose-1-phosphate thymidylyltransferase: rmlA (BPSL2685).
2. dTDP-glucose => dTDP-4-oxo-6-deoxy-D-glucose. dTDP-glucose <=> dTDP-4-oxo-6-deoxy-D-glucose + H2O (R06513, EC 4.2.1.46). Catalysed by dTDP-glucose 4,6-dehydratase: rmlB (BPSL2686).
3. dTDP-4-oxo-6-deoxy-D-glucose <=> dTDP-4-dehydro-beta-L-rhamnose (R06514, EC 5.1.3.13). Catalysed by dTDP-4-dehydrorhamnose 3,5-epimerase: rmlC (BPSL2684).
4. dTDP-4-dehydro-beta-L-rhamnose => dTDP-L-rhamnose. dTDP-L-rhamnose + NADP+ <=> dTDP-4-dehydro-beta-L-rhamnose + NADPH + H+ (R02777, EC 1.1.1.133). Catalysed by dTDP-4-dehydrorhamnose reductase: rmlD (BPSL2683).

## GDP-DDmanHep biosynthesis, sedoheptulose-7P => GDP-DDmanHep (module M01028, complete in this genome)
1. Sedoheptulose 7-phosphate <=> D-glycero-alpha-D-manno-Heptose 7-phosphate (R09769, EC 5.3.1.28). Catalysed by D-sedoheptulose 7-phosphate isomerase: gmhA, BPSL3273.
2. D-glycero-alpha-D-manno-Heptose 7-phosphate => D-glycero-alpha-D-manno-Heptose 1,7-bisphosphate. D-glycero-alpha-D-manno-Heptose 7-phosphate + ATP <=> D-glycero-alpha-D-manno-Heptose 1,7-bisphosphate + ADP (R09770, EC 2.7.1.168). Catalysed by D-glycero-alpha-D-manno-heptose-7-phosphate kinase: wcbL (BPSL2796).
3. D-glycero-alpha-D-manno-Heptose 1,7-bisphosphate => D-glycero-alpha-D-manno-Heptose 1-phosphate. D-glycero-alpha-D-manno-Heptose 1,7-bisphosphate + H2O <=> D-glycero-alpha-D-manno-Heptose 1-phosphate + Orthophosphate (R09771, EC 3.1.3.83). Catalysed by D-glycero-D-manno-heptose 1,7-bisphosphate phosphatase: BPSL0666, wcbN, BPSS2256.
4. D-glycero-alpha-D-manno-Heptose 1-phosphate => GDP-D-glycero-alpha-D-manno-heptose. D-glycero-alpha-D-manno-Heptose 1-phosphate + GTP <=> GDP-D-glycero-alpha-D-manno-heptose + Diphosphate (R09772, EC 2.7.7.71). Catalysed by D-glycero-alpha-D-manno-heptose 1-phosphate guanylyltransferase: wcbM (BPSL2794).

## UDP-MurNAc biosynthesis, anhMurNAc => UDP-MurNAc (module M00996, complete in this genome)
1. 1,6-Anhydro-N-acetyl-beta-muramate => N-Acetylmuramic acid 6-phosphate. ATP + 1,6-Anhydro-N-acetyl-beta-muramate + H2O <=> ADP + N-Acetylmuramic acid 6-phosphate (R12755, EC 2.7.1.170). Catalysed by anhydro-N-acetylmuramic acid kinase: BPSL2905.
2. N-Acetylmuramic acid 6-phosphate => N-Acetylmuramate. N-Acetylmuramic acid 6-phosphate + H2O <=> N-Acetylmuramate + Orthophosphate (R11785, EC 3.1.3.105). Catalysed by N-acetyl-D-muramate 6-phosphate phosphatase: BPSL2524.
3. N-Acetylmuramate => N-Acetylmuramic acid alpha-1-phosphate. N-Acetylmuramate + ATP <=> N-Acetylmuramic acid alpha-1-phosphate + ADP (R11024, EC 2.7.1.221). Catalysed by N-acetylmuramate 1-kinase: BPSL0657.
4. N-Acetylmuramic acid alpha-1-phosphate => UDP-N-acetylmuramate. N-Acetylmuramic acid alpha-1-phosphate + UTP <=> UDP-N-acetylmuramate + Diphosphate (R11025, EC 2.7.7.99). Catalysed by N-acetyl-alpha-D-muramate 1-phosphate uridylyltransferase: BPSL0656.

## UDP-Glc biosynthesis, Glc => UDP-Glc (module M00549, complete in this genome)
1. alpha-D-Glucose => alpha-D-Glucose 6-phosphate. ATP + alpha-D-Glucose <=> ADP + alpha-D-Glucose 6-phosphate (R01786, EC 2.7.1.2). Catalysed by glucokinase: glk (BPSL2614).
2. alpha-D-Glucose 6-phosphate => D-Glucose 1-phosphate. D-Glucose 1-phosphate <=> alpha-D-Glucose 6-phosphate (R00959, EC 5.4.2.2). Catalysed by phosphomannomutase / phosphoglucomutase: pgm.
3. D-Glucose 1-phosphate => UDP-glucose. UTP + D-Glucose 1-phosphate <=> Diphosphate + UDP-glucose (R00289, EC 2.7.7.9). Catalysed by UTP--glucose-1-phosphate uridylyltransferase: galU (BPSL1981), BPSL2769, gtaB (BPSS1682).

## GDP-D-Rha biosynthesis, GDP-Man => GDP-D-Rha (module M01018, complete in this genome)
1. GDP-mannose => GDP-4-dehydro-6-deoxy-D-mannose. Reaction R00888 (wcbK, gca), as in step 4 of module M01006.
2. GDP-4-dehydro-6-deoxy-D-mannose => GDP-6-deoxy-D-mannose. GDP-6-deoxy-D-mannose + NAD+ <=> GDP-4-dehydro-6-deoxy-D-mannose + NADH + H+ (R03397, EC 1.1.1.281). Catalysed by GDP-4-dehydro-6-deoxy-D-mannose reductase: wcbK. Alternatively: GDP-6-deoxy-D-mannose + NADP+ <=> GDP-4-dehydro-6-deoxy-D-mannose + NADPH + H+ (R03399, EC 1.1.1.281). Catalysed by GDP-4-dehydro-6-deoxy-D-mannose reductase: wcbK.

## GDP-6-deoxy-Tal biosynthesis, GDP-Man => GDP-6-deoxy-Tal (module M01019, complete in this genome)
1. GDP-mannose => GDP-4-dehydro-6-deoxy-D-mannose. Reaction R00888 (wcbK, gca), as in step 4 of module M01006.
2. GDP-4-dehydro-6-deoxy-D-mannose => GDP-6-deoxy-D-talose. GDP-6-deoxy-D-talose + NAD+ <=> GDP-4-dehydro-6-deoxy-D-mannose + NADH + H+ (R03396, EC 1.1.1.135). Catalysed by GDP-6-deoxy-D-talose 4-dehydrogenase: BPSS1689. Alternatively: GDP-6-deoxy-D-talose + NADP+ <=> GDP-4-dehydro-6-deoxy-D-mannose + NADPH + H+ (R03398, EC 1.1.1.135). Catalysed by GDP-6-deoxy-D-talose 4-dehydrogenase: BPSS1689.

## CDP-Tyv biosynthesis, Glc-1P => CDP-Par => CDP-Tyv (module M01029, partly present)
1. D-Glucose 1-phosphate => CDP-glucose. CTP + D-Glucose 1-phosphate <=> Diphosphate + CDP-glucose (R00956, EC 2.7.7.33). Catalysed by glucose-1-phosphate cytidylyltransferase: rfbF (BPSS0419).
2. CDP-glucose => CDP-4-dehydro-6-deoxy-D-glucose. CDP-glucose <=> CDP-4-dehydro-6-deoxy-D-glucose + H2O (R02426, EC 4.2.1.45). Catalysed by CDP-glucose 4,6-dehydratase: rfbG (BPSS0420).
3. CDP-4-dehydro-6-deoxy-D-glucose => CDP-4-dehydro-3,6-dideoxy-D-glucose. CDP-4-dehydro-3,6-dideoxy-D-glucose + NAD+ + H2O <=> CDP-4-dehydro-6-deoxy-D-glucose + NADH + H+ (R03391, EC 1.17.1.1). Catalysed by CDP-4-dehydro-6-deoxyglucose reductase, E3: BPSL0927; CDP-4-dehydro-6-deoxyglucose reductase, E1: rfbH (BPSS0421). Alternatively: CDP-4-dehydro-3,6-dideoxy-D-glucose + NADP+ + H2O <=> CDP-4-dehydro-6-deoxy-D-glucose + NADPH + H+ (R03392, EC 1.17.1.1). Catalysed by CDP-4-dehydro-6-deoxyglucose reductase, E3: BPSL0927; CDP-4-dehydro-6-deoxyglucose reductase, E1: rfbH.
4. CDP-4-dehydro-3,6-dideoxy-D-glucose => CDP-3,6-dideoxy-D-glucose. Reaction R04265. No gene is listed for this step.
5. CDP-3,6-dideoxy-D-glucose => CDP-3,6-dideoxy-D-mannose. Reaction R04266. No gene is listed for this step.

## UDP-Xyl/L-Ara biosynthesis, UDP-Glc => UDP-Xyl => UDP-L-Ala (module M00997, partly present)
1. UDP-glucose => UDP-glucuronate. UDP-glucose + H2O + 2 NAD+ <=> UDP-glucuronate + 2 NADH + 2 H+ (R00286, EC 1.1.1.22). Catalysed by UDPglucose 6-dehydrogenase: udg (BPSL2511), udg2 (BPSS1833).
2. UDP-glucuronate => UDP-D-xylose. UDP-glucuronate <=> UDP-D-xylose + CO2 (R01384, EC 4.1.1.35). Catalysed by UDP-glucuronate decarboxylase: BPSS2245.
3. UDP-D-xylose <=> UDP-L-arabinose. Reaction R01473. No gene is listed for this step.

## Further reactions
  dTDP-4-oxo-6-deoxy-D-glucose => dTDP-4-amino-4,6-dideoxy-D-glucose. dTDP-4-amino-4,6-dideoxy-D-glucose + 2-Oxoglutarate <=> dTDP-4-oxo-6-deoxy-D-glucose + L-Glutamate (R02773, EC 2.6.1.33). Catalysed by dTDP-4-amino-4,6-dideoxy-D-glucose transaminase: BPSL3323.
  UDP-N-acetyl-alpha-D-glucosamine <=> UDP-N-acetyl-D-mannosamine (R00420, EC 5.1.3.14). Catalysed by UDP-N-acetylglucosamine 2-epimerase (non-hydrolysing): wecB (BPSS2016).
  UDP-glucose <=> UDP-alpha-D-galactose (R00291, EC 5.1.3.2). Catalysed by UDP-glucose 4-epimerase: BPSL2670.
  dTDP-6-deoxy-beta-L-talose <=> dTDP-L-rhamnose (R10279, EC 5.1.3.25). Catalysed by dTDP-L-rhamnose 4-epimerase: wbiB (BPSL2679).
  alpha-D-Glucose 6-phosphate <=> D-Fructose 6-phosphate (R13199, EC 5.3.1.9). Catalysed by glucose-6-phosphate isomerase: pgi (BPSL1413).
  N-Acetyl-D-glucosamine => N-Acetyl-alpha-D-glucosamine 1-phosphate. N-Acetyl-D-glucosamine + ATP <=> N-Acetyl-alpha-D-glucosamine 1-phosphate + ADP (R08968, EC 2.7.1.162, 2.7.1.-). Catalysed by N-acetylmuramate 1-kinase: BPSL0657.
  D-Fructose => D-Fructose 6-phosphate. ATP + D-Fructose <=> ADP + D-Fructose 6-phosphate (R00760, EC 2.7.1.4). Catalysed by fructokinase: BPSL0320, scrK (BPSL0827).

## Modules complete in this genome
  CMP-KDO biosynthesis, ribulose-5P => CMP-KDO (M00063)
  ADP-LDmanHep biosynthesis, sedoheptulose-7P => ADP-LDmanHep (M00064)
  UDP-Glc biosynthesis, Glc => UDP-Glc (M00549)
  dTDP-L-Rha biosynthesis, Glc-1P => dTDP-L-Rha (M00793)
  UDP-GlcNAc biosynthesis, prokaryotes, Fru-6P => UDP-GlcNAc (M00909)
  UDP-MurNAc biosynthesis, Fru-6P => UDP-MurNAc (M00995)
  GDP-DDmanHep biosynthesis, sedoheptulose-7P => GDP-DDmanHep (M01028)
  GDP-D-Rha4N biosynthesis, Fru-6P => GDP-D-Rha4N (M01006)
  UDP-MurNAc biosynthesis, anhMurNAc => UDP-MurNAc (M00996)
  GDP-Man biosynthesis, Fru-6P => GDP-Man (M01000)
  GDP-D-Rha biosynthesis, GDP-Man => GDP-D-Rha (M01018)
  GDP-6-deoxy-Tal biosynthesis, GDP-Man => GDP-6-deoxy-Tal (M01019)
